A KEGG organism pathway
Organism: Vibrio vulnificus MO6-24/O (Prokaryotes > Bacteria > other Gammaproteobacteria > Vibrio)
Derived from the reference map by orthology, which does not show that the pathway is active here.

## Reaction sequence 1
(1) Acetyl-CoA + Oxaloacetate <=> Citrate. Citrate + CoA <=> Acetyl-CoA + H2O + Oxaloacetate (R00351, EC 2.3.3.1). Catalysed by citrate synthase: VVMO6_02200.
(2) Citrate <=> Isocitrate. Citrate <=> cis-Aconitate + H2O (R01325, EC 4.2.1.3). Catalysed by aconitate hydratase 2 / 2-methylisocitrate dehydratase: VVMO6_00551. Then: Isocitrate <=> cis-Aconitate + H2O (R01900, EC 4.2.1.3). Catalysed by aconitate hydratase 2 / 2-methylisocitrate dehydratase: VVMO6_00551. Alternatively: Citrate <=> Isocitrate (R01324, EC 4.2.1.3). Catalysed by aconitate hydratase 2 / 2-methylisocitrate dehydratase: VVMO6_00551.
(3) Isocitrate => 2-Oxoglutarate. Isocitrate + NADP+ <=> Oxalosuccinate + NADPH + H+ (R01899, EC 1.1.1.42). Catalysed by isocitrate dehydrogenase: VVMO6_00988. Then: Oxalosuccinate <=> 2-Oxoglutarate + CO2 (R00268, EC 1.1.1.42). Catalysed by isocitrate dehydrogenase: VVMO6_00988. Alternatively: Isocitrate + NADP+ <=> 2-Oxoglutarate + CO2 + NADPH + H+ (R00267, EC 1.1.1.42). Catalysed by isocitrate dehydrogenase: VVMO6_00988.
(4) 2-Oxoglutarate + Enzyme N6-(lipoyl)lysine => [Dihydrolipoyllysine-residue succinyltransferase] S-succinyldihydrolipoyllysine. 2-Oxoglutarate + Thiamin diphosphate <=> 3-Carboxy-1-hydroxypropyl-ThPP + CO2 (R00621, EC 1.2.4.2). Catalysed by 2-oxoglutarate dehydrogenase E1 component: VVMO6_02195. Then: 3-Carboxy-1-hydroxypropyl-ThPP + Enzyme N6-(lipoyl)lysine <=> [Dihydrolipoyllysine-residue succinyltransferase] S-succinyldihydrolipoyllysine + Thiamin diphosphate (R03316, EC 1.2.4.2). Catalysed by 2-oxoglutarate dehydrogenase E1 component: VVMO6_02195. Alternatively: 2-Oxoglutarate + Enzyme N6-(lipoyl)lysine <=> [Dihydrolipoyllysine-residue succinyltransferase] S-succinyldihydrolipoyllysine + CO2 (R01700, EC 1.2.4.2). Catalysed by 2-oxoglutarate dehydrogenase E1 component: VVMO6_02195.
(5) [Dihydrolipoyllysine-residue succinyltransferase] S-succinyldihydrolipoyllysine <=> Succinyl-CoA + Enzyme N6-(dihydrolipoyl)lysine. Succinyl-CoA + Enzyme N6-(dihydrolipoyl)lysine <=> CoA + [Dihydrolipoyllysine-residue succinyltransferase] S-succinyldihydrolipoyllysine (R02570, EC 2.3.1.61). Catalysed by 2-oxoglutarate dehydrogenase E2 component (dihydrolipoamide succinyltransferase): VVMO6_02194.
(6) Enzyme N6-(dihydrolipoyl)lysine <=> Enzyme N6-(lipoyl)lysine. Enzyme N6-(dihydrolipoyl)lysine + NAD+ <=> Enzyme N6-(lipoyl)lysine + NADH + H+ (R07618, EC 1.8.1.4). Catalysed by dihydrolipoyl dehydrogenase: VVMO6_00534.
(7) Succinyl-CoA <=> Succinate. ATP + Succinate + CoA <=> ADP + Orthophosphate + Succinyl-CoA (R00405, EC 6.2.1.5). Catalysed by succinyl-CoA synthetase alpha subunit: VVMO6_02192; succinyl-CoA synthetase beta subunit: VVMO6_02193.
(8) Succinate <=> Fumarate. Quinone + Succinate <=> Hydroquinone + Fumarate (R02164, EC 1.3.5.1). Catalysed by succinate dehydrogenase flavoprotein subunit: VVMO6_02197; succinate dehydrogenase iron-sulfur subunit: VVMO6_02196; succinate dehydrogenase cytochrome b subunit: VVMO6_02199; succinate dehydrogenase membrane anchor subunit: VVMO6_02198; succinate dehydrogenase flavoprotein subunit: VVMO6_00219; succinate dehydrogenase iron-sulfur subunit: VVMO6_00218; succinate dehydrogenase subunit C: VVMO6_00217; succinate dehydrogenase subunit D: VVMO6_00216.
(9) Fumarate <=> (S)-Malate. (S)-Malate <=> Fumarate + H2O (R01082, EC 4.2.1.2). Catalysed by fumarate hydratase, class I: VVMO6_01140.
(10) (S)-Malate <=> Oxaloacetate. (S)-Malate + NAD+ <=> Oxaloacetate + NADH + H+ (R00342, EC 1.1.1.37). Catalysed by malate dehydrogenase: VVMO6_02669.

## Reaction sequence 2
(1) Pyruvate + Thiamin diphosphate => 2-(alpha-Hydroxyethyl)thiamine diphosphate. Pyruvate + Thiamin diphosphate <=> 2-(alpha-Hydroxyethyl)thiamine diphosphate + CO2 (R00014, EC 1.2.4.1). Catalysed by pyruvate dehydrogenase E1 component: VVMO6_00532.
(2) 2-(alpha-Hydroxyethyl)thiamine diphosphate + Enzyme N6-(lipoyl)lysine <=> [Dihydrolipoyllysine-residue acetyltransferase] S-acetyldihydrolipoyllysine + Thiamin diphosphate (R03270, EC 1.2.4.1). Catalysed by pyruvate dehydrogenase E1 component: VVMO6_00532.
(3) [Dihydrolipoyllysine-residue acetyltransferase] S-acetyldihydrolipoyllysine <=> Acetyl-CoA + Enzyme N6-(dihydrolipoyl)lysine. Acetyl-CoA + Enzyme N6-(dihydrolipoyl)lysine <=> CoA + [Dihydrolipoyllysine-residue acetyltransferase] S-acetyldihydrolipoyllysine (R02569, EC 2.3.1.12). Catalysed by pyruvate dehydrogenase E2 component (dihydrolipoyllysine-residue acetyltransferase): VVMO6_00533.
- Alternative to steps 1-3: Pyruvate => Acetyl-CoA. Pyruvate + CoA + NAD+ <=> Acetyl-CoA + CO2 + NADH + H+ (R00209, EC 1.2.1.104). Catalysed by pyruvate dehydrogenase E1 component: VVMO6_00532; dihydrolipoyl dehydrogenase: VVMO6_00534; pyruvate dehydrogenase E2 component (dihydrolipoyllysine-residue acetyltransferase): VVMO6_00533.
(4) Enzyme N6-(dihydrolipoyl)lysine <=> Enzyme N6-(lipoyl)lysine. Reaction R07618 (VVMO6_00534), as in step 6 of reaction sequence 1.

## Further reactions
- Oxaloacetate => Phosphoenolpyruvate. ATP + Oxaloacetate <=> ADP + Phosphoenolpyruvate + CO2 (R00341, EC 4.1.1.49). Catalysed by phosphoenolpyruvate carboxykinase (ATP): VVMO6_02875.

## Compounds on the reference map, across all species
Pyruvate; Acetyl-CoA; 2-Oxoglutarate; Oxaloacetate; Succinate; Thiamin diphosphate; Phosphoenolpyruvate; Succinyl-CoA; Fumarate; (S)-Malate; Citrate; Isocitrate; cis-Aconitate; 2-(alpha-Hydroxyethyl)thiamine diphosphate; Oxalosuccinate; 3-Carboxy-1-hydroxypropyl-ThPP; Enzyme N6-(lipoyl)lysine; Enzyme N6-(dihydrolipoyl)lysine; [Dihydrolipoyllysine-residue succinyltransferase] S-succinyldihydrolipoyllysine; [Dihydrolipoyllysine-residue acetyltransferase] S-acetyldihydrolipoyllysine

This pathway is Citrate cycle (TCA cycle) - Vibrio vulnificus MO6-24/O.
KEGG pathway vvm00020
Class: Metabolism > Carbohydrate metabolism

The citrate cycle (TCA cycle, Krebs cycle) is an important aerobic pathway for the final steps of the oxidation of carbohydrates and fatty acids. The cycle starts with acetyl-CoA, the activated form of acetate, derived from glycolysis and pyruvate oxidation for carbohydrates and from beta oxidation of fatty acids. The two-carbon acetyl group in acetyl-CoA is transferred to the four-carbon compound of oxaloacetate to form the six-carbon compound of citrate. In a series of reactions two carbons in citrate are oxidized to CO2 and the reaction pathway supplies NADH for use in the oxidative phosphorylation and other metabolic processes. The pathway also supplies important precursor metabolites including 2-oxoglutarate. At the end of the cycle the remaining four-carbon part is transformed back to oxaloacetate. According to the genome sequence data, many organisms seem to lack genes for the full cycle, but contain genes for specific segments.

## Modules complete in this genome
- Citrate cycle, first carbon oxidation, oxaloacetate => 2-oxoglutarate (M00010)
- Citrate cycle, second carbon oxidation, 2-oxoglutarate => oxaloacetate (M00011)
- Gluconeogenesis, oxaloacetate => fructose-6P (M00003)
- Citrate cycle (TCA cycle, Krebs cycle) (M00009)
- Pyruvate oxidation, pyruvate => acetyl-CoA (M00307)
- Methylcitrate cycle (M00982)

## Related pathways
- Glycolysis / Gluconeogenesis; Ascorbate and aldarate metabolism; Fatty acid biosynthesis; Fatty acid degradation; Oxidative phosphorylation; Arginine biosynthesis; Alanine, aspartate and glutamate metabolism; Valine, leucine and isoleucine degradation; Tyrosine metabolism; D-Amino acid metabolism; Glyoxylate and dicarboxylate metabolism
